A KEGG organism pathway
Organism: Bacillus cereus Q1 (Prokaryotes > Bacteria > Bacilli > Bacillus)
Projected from a reference pathway through KEGG orthologs, so not all of it need apply to this organism.

[Interactions and regulation (reference wiring, genes placed by orthology)]
* BCQ_2824 [agrC] activates BCQ_2825 [agrA] by phosphorylation.
* BCQ_2825 [agrA] induces expression of BCQ_2825 [agrA] and BCQ_2824 [agrC].
* luxS is linked to R-THMF (relation type not given).
* R-THMF is linked to transcriptional regulator (relation type not given).
* transcriptional regulator represses expression of BCQ_2799 [lsrA], BCQ_2796 [lsrB], BCQ_2798 [lsrC], BCQ_2797 [lsrD], fbaA, ydeV and transcriptional regulator.
* comP activates comA by phosphorylation.
* rapA inhibits comA.

[Genes]
* luxS (BCQ_4606): autoinducer-2 production protein [K07173; EC 4.4.1.21]
* hfq (BCQ_1689): host factor protein [K03666]
* hfq (BCQ_3508): host factor-I protein [K03666]
* BCQ_PI185: HfQ protein (RNA-binding protein) [K03666]
* trpE (BCQ_1299): anthranilate synthase, component I [K01657; EC 4.1.3.27]
* pabA (BCQ_1300): para-aminobenzoate synthase glutamine amidotransferase, component II [K01658; EC 4.1.3.27]
* BCQ_2796: sugar ABC transporter, sugar-binding protein, putative [K10555]
* BCQ_2798: sugar ABC transporter, permease [K10556]
* BCQ_2797: Sugar transport system permease protein [K10557]
* BCQ_2799: sugar ABC transporter, ATP-binding protein [K10558]
* ydeV (BCQ_2801): carbohydrate kinase, FGGY family [K11216; EC 2.7.1.189]
* transcriptional regulator (BCQ_2800): possible deoxyribonucleoside regulator [K11531]
* fbaA (BCQ_2803): possible fructose-bisphosphate aldolase [K08321; EC 2.3.1.245]
* BCQ_1917: branched-chain amino acid ABC transporter, branched chain amino acid-binding protein, putative [K01999]
* BCQ_1920: branched-chain amino acid ABC transporter, permease protein [K01997]
* livM (BCQ_1921): branched chain amino acid ABC transporter, permease [K01998]
* livG (BCQ_1918): branched-chain amino acid ABC transporter, ATP-binding protein [K01995]
* livF (BCQ_1919): branched-chain amino acid ABC transporter, ATP-binding protein [K01996]
* BCQ_3259: metallo-beta-lactamase family protein [K13075; EC 3.1.1.81]
* fadD (BCQ_1156): long-chain-fatty-acid--CoA ligase [K01897; EC 6.2.1.3]
* lcfA (BCQ_4334): long-chain-fatty-acid--CoA ligase (long-chain acyl-CoA synthetase) [K01897; EC 6.2.1.3]
* BCQ_3899: riboflavin biosynthesis protein RibD [K11752; EC 3.5.4.26, 1.1.1.193]
* BCQ_3256: possible membrane-spanning protein [K09936]
* BCQ_2824: probable histidine kinase [K07706; EC 2.7.13.3]
* BCQ_2825: response regulator [K07707]
* BCQ_3105: perfringolysin O, thiol-activated cytolysin [K11031]
* llrF (BCQ_0637): probable response regulator [K14983]
* oppA (BCQ_0212): oligopeptide ABC transporter, oligopeptide-binding protein [K15580]
* oppA (BCQ_0217): bacterial extracellular solute-binding protein, family 5 (SBP_bac_5) [K15580]
* oppA (BCQ_1246): oligopeptide ABC transporter, oligopeptide-binding protein [K15580]
* oppA (BCQ_1838): oligopeptide ABC transporter, substrate-binding protein [K15580]
* oppA (BCQ_1869): oligopeptide ABC transporter, substrate-binding protein [K15580]
* oppA (BCQ_2026): oligopeptide ABC transporter, substrate-binding protein [K15580]
* oppA (BCQ_2685): oligopeptide ABC transporter, substrate-binding protein [K15580]
* BCQ_3378: conserved hypothetical protein [K15580]
* oppA (BCQ_3379): ABC transporter, substrate-binding protein [K15580]
* oppA (BCQ_3380): possible ABC transporter, substrate-binding protein [K15580]
* oppB (BCQ_1247): oligopeptide ABC transporter, permease [K15581]
* oppC (BCQ_1248): oligopeptide ABC transporter, permease [K15582]
* oppD (BCQ_1249): oligopeptide ABC transporter, ATP-binding protein [K15583]
* oppF (BCQ_1250): oligopeptide ABC transporter, ATP-binding protein [K10823]
* oppA (BCQ_0218): bacterial extracellular solute-binding protein, family 5 (SBP_bac_5) [K02035]
* BCQ_0246: oligopeptide ABC transporter, substrate-binding protein, putative [K02035]
* oppA (BCQ_0247): oligopeptide ABC transporter, oligopeptide-binding protein [K02035]
* oppA (BCQ_0724): probable oligopeptide ABC transporter, oligopeptide-binding protein [K02035]
* oppA (BCQ_0993): oligopeptide ABC transporter, oligopeptide-binding protein [K02035]
* oppA (BCQ_1252): oligopeptide ABC transporter, oligopeptide-binding protein [K02035]
* BCQ_0208: oligopeptide ABC transporter, permease protein [K02033]
* oppB (BCQ_0248): oligopeptide ABC transporter, permease [K02033]
* oppB (BCQ_0726): oligopeptide ABC transporter, permease [K02033]
* oppC (BCQ_0889): oligopeptide ABC transporter, permease [K02033]
* BCQ_0994: oligopeptide ABC transporter, permease protein [K02033]
* oppC (BCQ_0209): oligopeptide ABC transporter, permease [K02034]
* oppC (BCQ_0249): oligopeptide ABC transporter, permease [K02034]
* oppC (BCQ_0725): oligopeptide ABC transporter, permease [K02034]
* oppC (BCQ_0890): oligopeptide transport system, permease [K02034]
* oppC (BCQ_0995): oligopeptide ABC transporter, permease [K02034]
* oppC (BCQ_2204): oligopeptide transport system, permease [K02034]
* oppC (BCQ_2321): oligopeptide transport system, permease [K02034]
* oppD (BCQ_0210): oligopeptide ABC transportor, ATP-binding protein [K02031]
* oppD (BCQ_0250): oligopeptide ABC transporter, ATP-binding protein [K02031]
* oppD (BCQ_0728): oligopeptide ABC transporter, ATP-binding protein [K02031]
* oppD (BCQ_0996): oligopeptide ABC transporter, ATP-binding protein [K02031]
* oppF (BCQ_0211): oligopeptide ABC transporter, ATP-binding protein [K02032]
* oppF (BCQ_0251): oligopeptide ABC transporter, ATP-binding protein [K02032]
* oppF (BCQ_0727): oligopeptide ABC transporter, ATP-binding protein [K02032]
* oppF (BCQ_0997): oligopeptide ABC transporter, ATP-binding protein [K02032]
* BCQ_1995: hypothetical protein [K01635; EC 4.1.2.40]
* spoIIIJ (BCQ_4841): probable stage III sporulation protein J [K03217]
* spoIIIJ (BCQ_5336): stage III sporulation protein J [K03217]
* comQ (BCQ_4953): ComQ [K02251]
* comP (BCQ_0947): sensor histidine kinase [K07680; EC 2.7.13.3]
* comP (BCQ_1805): sensor protein comP [K07680; EC 2.7.13.3]
* comP (BCQ_4954): sensor protein comP [K07680; EC 2.7.13.3]
* comA (BCQ_0948): response regulator [K07691]
* comA (BCQ_1806): two-component response regulator [K07691]
* comA (BCQ_4955): two-component response regulator [K07691]
* comK (BCQ_1196): competence transcription factor [K02250]
* BCQ_5080: competence transcription factor, degenerate [K02250]
* secDF (BCQ_4197): protein-export membrane protein secdf [K12257]
* secE (BCQ_0108): preprotein translocase secE subunit [K03073]
* secG (BCQ_4936): probable protein-export membrane protein [K03075]
* secY (BCQ_0143): preprotein translocase, SecY subunit [K03076]
* secY (BCQ_2583): preprotein translocase, SecY subunit [K03076]
* yajC (BCQ_4202): preprotein translocase, YajC subunit [K03210]
* secA-1 (BCQ_0970): preprotein translocase, seca subunit [K03070; EC 7.4.2.8]
* secA (BCQ_5010): preprotein translocase, SecA subunit [K03070; EC 7.4.2.8]
* ftsY (BCQ_3632): signal recognition particle-docking protein FtsY [K03110]
* ftsY (BCQ_3630): signal recognition particle protein [K03106; EC 3.6.5.4]
* rapA (BCQ_0601): possible response regulator aspartate phosphatase [K06361; EC 3.1.-.-]

Name of this pathway: Quorum sensing - Bacillus cereus Q1
KEGG pathway bcq02024
Class: Cellular Processes > Cellular community - prokaryotes
